One subsystem of 31800 (SBRG/Pseudomonas_putida_GEMs), a genome-scale metabolic model of an organism or community that the file does not name: 34 reactions and 22 genes.
The model file names no subsystems; reactions are grouped by the subsystem or pathway that their identifiers have in BiGG, VMH, KEGG or MetaCyc, so a group may be only a fragment of its pathway.

1. L Aspartate 3 hydroxylase
   2-Oxoglutarate + L-Aspartate + O2 => Erythro 3 HydroxyL aspartate + CO2 + Succinate  (cytosol)
   Genes: PP_4222

2. ferribactin synthase P putida specific
   L-2,4-Diaminobutanoate + Erythro 3 HydroxyL aspartate + L-Aspartate + Glycine + N5 hydroxyL ornithine + Ornithine + L-Serine => Ferribactin Pputida KT2440 specific + 6 H2O  (cytosol)
   Genes: PP_4219 and PP_4243 and PP_4221 and PP_4220

3. carboxymycobactin transport via ABC system periplasm
   ATP [cytosol] + Iron(III) chelated carboxymycobactin T (R=8 carbon, final carbon is carboxyl group) [compartment p] + H2O [cytosol] => ADP [cytosol] + Iron(III) chelated carboxymycobactin T (R=8 carbon, final carbon is carboxyl group) [cytosol] + H+ [cytosol] + Phosphate [cytosol]
   Genes: PP_2417 and PP_2416 and PP_2418

4. carboxymycobactin reductase fadh
   FADH2 + 2 Iron(III) chelated carboxymycobactin T (R=8 carbon, final carbon is carboxyl group) => 2 Carboxymycobactin T (R=8 carbon, final carbon is carboxyl group) + FAD + 2 Fe2+ + 2 H+  (cytosol)

5. carboxymycobactin secretion to periplasm
   Carboxymycobactin T (R=8 carbon, final carbon is carboxyl group) [cytosol] + H+ [compartment p] => Carboxymycobactin T (R=8 carbon, final carbon is carboxyl group) [compartment p] + H+ [cytosol]

6. carboxymycobactin secretion to extracellular
   Carboxymycobactin T (R=8 carbon, final carbon is carboxyl group) [compartment p] + H+ [compartment p] => Carboxymycobactin T (R=8 carbon, final carbon is carboxyl group) [extracellular space] + H+ [cytosol]

7. carboxymycobactin Fe loading reaction spontaneous
   Carboxymycobactin T (R=8 carbon, final carbon is carboxyl group) + Iron (Fe3+) => Iron(III) chelated carboxymycobactin T (R=8 carbon, final carbon is carboxyl group)  (extracellular space)
   Genes: PP_s0001

8. carboxymycobactin reductase fmn
   2 Iron(III) chelated carboxymycobactin T (R=8 carbon, final carbon is carboxyl group) + Reduced FMN => 2 Carboxymycobactin T (R=8 carbon, final carbon is carboxyl group) + 2 Fe2+ + FMN + 2 H+  (cytosol)

9. iron transport from ferric dicitrate via ABC system periplasm
   ATP [cytosol] + Fe(III)dicitrate [compartment p] + H2O [cytosol] => ADP [cytosol] + Fe(III)dicitrate [cytosol] + H+ [cytosol] + Phosphate [cytosol]
   Genes: PP_2417 and PP_2416 and PP_2418

10. Ferric dicitrate chelation
   2 Citrate + Iron (Fe3+) <=> Fe(III)dicitrate  (cytosol)
   Genes: PP_s0001

11. Ferric dicitrate reductase frxr 42
   Ferredoxin (reduced form 4:2) + 2 Fe(III)dicitrate => 4 Citrate + Ferredoxin (oxidized form 4:2) + 2 Fe2+  (cytosol)
   Genes: PP_1638

12. ferredoxin oxidoreductase
   Ferredoxin (reduced form 4:2) + H+ + NADP+ <=> Ferredoxin (oxidized form 4:2) + NADPH  (cytosol)
   Genes: (PP_1625 and PP_1638) or (PP_1625 and PP_4646)

13. ferredoxin oxidoreductase
   Ferredoxin (reduced form 4:2) + H+ + NAD+ <=> Ferredoxin (oxidized form 4:2) + NADH  (cytosol)
   Genes: PP_1625 and PP_4646

14. Ferric dicitrate reductase frxr 22
   Ferredoxin oxided form 2Fe 2S + Fe(III)dicitrate => 2 Citrate + Ferredoxin oxided form 2Fe 2S + Fe2+  (cytosol)
   Genes: PP_0847 and PP_4646

15. ferredoxin oxidoreductase
   2 Ferredoxin oxided form 2Fe 2S + H+ + NADP+ <=> 2 Ferredoxin oxided form 2Fe 2S + NADPH  (cytosol)
   Genes: PP_0847 and PP_4646

16. ferredoxin oxidoreductase
   2 Ferredoxin oxided form 2Fe 2S + H+ + NAD+ <=> 2 Ferredoxin oxided form 2Fe 2S + NADH  (cytosol)
   Genes: PP_0847 and PP_4646

17. Ferric dicitrate reductase fmn
   2 Fe(III)dicitrate + Reduced FMN => 4 Citrate + 2 Fe2+ + FMN + 2 H+  (cytosol)
   Genes: PP_1638 or PP_4646

18. Ferric dicitrate reductase flxr
   Fe(III)dicitrate + Flavodoxin reduced => 2 Citrate + Fe2+ + Flavodoxin semi oxidized  (cytosol)
   Genes: PP_1638 and PP_4628

19. flavodoxin reductase NADPH
   2 Flavodoxin semi oxidized + NADPH => 2 Flavodoxin reduced + H+ + NADP+  (cytosol)
   Genes: PP_1638 and PP_4628
   MetaNetX MNXR99599

20. Ferrypyoverdine dissociation reduction
   Ferrypyoverdine <=> Fe2+ + Pyoverdine  (compartment p)

21. Ferrypyoverdine dissociation reduction Pputida specific
   2 Ferrypyoverdine P putida KT2440 specific + Reduced pyrroloquinoline-quinone <=> 2 Fe2+ + 2 H+ + Pyrroloquinoline-quinone + 2 Pyoverdine P putida specific  (compartment p)

22. Pyoverdine export system
   ATP [cytosol] + H2O [cytosol] + Pyoverdine P putida specific [compartment p] => ADP [cytosol] + H+ [cytosol] + Phosphate [cytosol] + Pyoverdine P putida specific [extracellular space]
   Genes: PP_4211 and PP_4209 and PP_4210

23. Ferripyoverdine complex formation P putida KT2440 specific
   Iron (Fe3+) + Pyoverdine P putida specific <=> Ferrypyoverdine P putida KT2440 specific  (extracellular space)
   Genes: PP_s0001

24. Pyoverdine export system
   ATP [cytosol] + H2O [cytosol] + Pyoverdine [compartment p] => ADP [cytosol] + H+ [cytosol] + Phosphate [cytosol] + Pyoverdine [extracellular space]
   Genes: PP_4211 and PP_4209 and PP_4210

25. Ferripyoverdine complex formation
   Iron (Fe3+) + Pyoverdine <=> Ferrypyoverdine  (extracellular space)
   Genes: PP_s0001

26. mycobactin transport via ABC system periplasm
   ATP [cytosol] + Iron III chelated mycobactin T [compartment p] + H2O [cytosol] => ADP [cytosol] + Iron III chelated mycobactin T [cytosol] + H+ [cytosol] + Phosphate [cytosol]
   Genes: PP_2417 and PP_2416 and PP_2418

27. mycobactin reductase fadh
   FADH2 + 2 Iron III chelated mycobactin T => FAD + 2 Fe2+ + 2 H+ + 2 Mycobactin T  (cytosol)

28. mycobactin secretion to periplasm
   H+ [compartment p] + Mycobactin T [cytosol] => H+ [cytosol] + Mycobactin T [compartment p]

29. mycobactin secretion to extracellular
   H+ [compartment p] + Mycobactin T [compartment p] => H+ [cytosol] + Mycobactin T [extracellular space]

30. mycobactin Fe loading reaction spontaneous
   Iron (Fe3+) + Mycobactin T => Iron III chelated mycobactin T  (extracellular space)
   Genes: PP_s0001

31. mycobactin reductase fmn
   2 Iron III chelated mycobactin T + Reduced FMN => 2 Fe2+ + FMN + 2 H+ + 2 Mycobactin T  (cytosol)

32. L ornithine 5 monooxygenase
   NADH + O2 + Ornithine => H2O + N5 hydroxyL ornithine + NAD+  (cytosol)
   Genes: pvdA

33. Pyoverdine maduration I
   Ferribactin Pputida KT2440 specific => Pyoverdine precursor I  (compartment p)
   Genes: PP_4214 and PP_4215 and PP_4212

34. Pyoverdine maduration 2
   Pyoverdine precursor I => Pyoverdine P putida specific  (compartment p)
   Genes: PP_4213

Genes: PP_4222, PP_2417, PP_2416, PP_2418, PP_s0001, PP_4219, PP_4243, PP_4221, PP_4220, PP_1638, PP_0847, PP_4646, PP_4628, PP_1625, pvdA, PP_4211, PP_4209, PP_4210, PP_4214, PP_4215, PP_4212, PP_4213

Subsystem: Iron uptake and metabolism